AGORA2 Enterococcus faecalis SS 6: Heme synthesis
Organism: Enterococcus faecalis SS 6
7 reactions and 2 genes.

reaction | equation | compartment | EC | gene rule | PMID
FCLTc: Ferrochelatase, Cytosol | Fe2+ + Protoporphyrin → 2 H+ + Protoheme | cytosol | - | UCG_RS13030 | -
G1SAT: glutamate-1-semialdehyde aminotransferase | L-Glutamate 1-semialdehyde ⇌ 5-Amino-4-oxopentanoate | cytosol | 5.4.3.8 | - | -
PPBNGS: Porphobilinogen Synthase | 2 5-Amino-4-oxopentanoate → 2 H2O + H+ + Porphobilinogen | cytosol | 4.2.1.24 | - | -
HMBS: Hydroxymethylbilane Synthase | H2O + 4 Porphobilinogen → Hydroxymethylbilane + 4 Ammonium | cytosol | 2.5.1.61, 4.3.1.8 | - | -
UPP3S: Uroporphyrinogen-Iii Synthase | Hydroxymethylbilane → H2O + Uroporphyrinogen III | cytosol | 4.2.1.75 | - | -
UPPDC1: Uroporphyrinogen Decarboxylase (Uroporphyrinogen Iii) | 4 H+ + Uroporphyrinogen III → 4 CO2 + Coproporphyrinogen III | cytosol | 4.1.1.37 | - | -
CPPPGO: Coproporphyrinogen Oxidase (O2 Required) | Coproporphyrinogen III + 2 H+ + O2 → 2 CO2 + 2 H2O + Protoporphyrinogen IX | cytosol | 1.3.3.3 | UCG_RS09885 | -

Genes: UCG_RS09885, UCG_RS13030